Pathway: Metabolic pathways - Pseudomonas asiatica (part 6 of 10)
KEGG pathway pasi01100
Organism: Pseudomonas asiatica (Prokaryotes > Bacteria > other Gammaproteobacteria > Pseudomonas)
Genes are placed on KEGG's reference pathway by orthology. The organism may not use every step.
Only part of this genome's gene assignments is listed here.

[Thiamine biosynthesis, prokaryotes, AIR (+ DXP/glycine) => TMP/TPP (module M00895, partly present)]
8. 4-Amino-5-hydroxymethyl-2-methylpyrimidine diphosphate + 2-(2-Carboxy-4-methylthiazol-5-yl)ethyl phosphate <=> Thiamin monophosphate. 4-Amino-5-hydroxymethyl-2-methylpyrimidine diphosphate + 2-(2-Carboxy-4-methylthiazol-5-yl)ethyl phosphate <=> Thiamin monophosphate + Diphosphate + CO2 (R10712, EC 2.5.1.3). Catalysed by thiamine-phosphate pyrophosphorylase: thiE (LG197_01600).
9. Thiamin monophosphate <=> Thiamin diphosphate. ATP + Thiamin monophosphate <=> ADP + Thiamin diphosphate (R00617, EC 2.7.4.16). Catalysed by thiamine-monophosphate kinase: thiL (LG197_07780).

[Formaldehyde assimilation, serine pathway (module M00346, partly present)]
1. Glycine <=> L-Serine. Reaction R00945 (LG197_06725, LG197_08550), as in step 4 of module M00975.
2. L-Serine <=> Hydroxypyruvate. Reaction R00588.
3. Hydroxypyruvate <=> D-Glycerate. D-Glycerate + NAD+ <=> Hydroxypyruvate + NADH + H+ (R01388, EC 1.1.1.29, 1.1.1.81). Catalysed by glycerate dehydrogenase: LG197_09255; glyoxylate/hydroxypyruvate/2-ketogluconate reductase: LG197_00440.
4. D-Glycerate <=> 2-Phospho-D-glycerate. D-Glycerate + ATP <=> 2-Phospho-D-glycerate + ADP (R08572, EC 2.7.1.165). Catalysed by glycerate 2-kinase: LG197_19310; glycerate 2-kinase: LG197_25180.
5. 2-Phospho-D-glycerate <=> Phosphoenolpyruvate. Reaction R00658 (eno), as in step 2 of module M00003.
6. Phosphoenolpyruvate <=> Oxaloacetate. Reaction R00345 (ppc), as in step 3 of module M00173.
7. Oxaloacetate <=> (S)-Malate. Reaction R00342 (LG197_08485), as in step 10 of module M00009.
8. (S)-Malate <=> L-Malyl-CoA. Reaction R01256.
9. L-Malyl-CoA <=> Glyoxylate. Reaction R00473.
10. Glyoxylate <=> Glycine. Reaction R00588.

[De novo pyrimidine biosynthesis, glutamine (+ PRPP) => UMP (module M00051, partly present)]
1. L-Glutamine <=> Carbamoyl phosphate. 2 ATP + L-Glutamine + HCO3- + H2O <=> 2 ADP + Orthophosphate + L-Glutamate + Carbamoyl phosphate (R00575, EC 6.3.5.5). Catalysed by carbamoyl-phosphate synthase large subunit: carB (LG197_01155); carbamoyl-phosphate synthase small subunit: carA (LG197_01160).
2. Carbamoyl phosphate <=> N-Carbamoyl-L-aspartate. Carbamoyl phosphate + L-Aspartate <=> Orthophosphate + N-Carbamoyl-L-aspartate (R01397, EC 2.1.3.2). Catalysed by aspartate carbamoyltransferase catalytic subunit: LG197_02685.
3. N-Carbamoyl-L-aspartate <=> (S)-Dihydroorotate. (S)-Dihydroorotate + H2O <=> N-Carbamoyl-L-aspartate (R01993, EC 3.5.2.3). Catalysed by dihydroorotase: LG197_02690, pyrC (LG197_27830).
4. (S)-Dihydroorotate <=> Orotate. (S)-Dihydroorotate + Quinone <=> Orotate + Hydroquinone (R01868, EC 1.3.5.2). Catalysed by dihydroorotate dehydrogenase: LG197_13315.
5. Orotate + 5-Phospho-alpha-D-ribose 1-diphosphate <=> Orotidine 5'-phosphate. Orotidine 5'-phosphate + Diphosphate <=> Orotate + 5-Phospho-alpha-D-ribose 1-diphosphate (R01870, EC 2.4.2.10). Catalysed by orotate phosphoribosyltransferase: pyrE (LG197_04305).
6. Orotidine 5'-phosphate <=> UMP. Orotidine 5'-phosphate <=> UMP + CO2 (R00965, EC 4.1.1.23). Catalysed by orotidine-5'-phosphate decarboxylase: pyrF (LG197_12155).

[Trehalose biosynthesis, D-glucose-1P => trehalose (module M00565, partly present)]
1. D-Glucose 1-phosphate <=> ADP-glucose. Reaction R00948.
2. ADP-glucose <=> Amylose. ADP-glucose + Amylose <=> ADP + Amylose (R02421, EC 2.4.1.21). Catalysed by starch synthase: glgA (LG197_23950).
3. Amylose <=> Starch (R02110, EC 2.4.1.18). Catalysed by 1,4-alpha-glucan branching enzyme: glgB (LG197_23990).
4. Starch <=> Maltodextrin. Starch + n H2O <=> (n+1) Maltodextrin (R11261, EC 3.2.1.68). Catalysed by isoamylase: glgX (LG197_23975).
5. Maltodextrin <=> 1-alpha-D-[(1->4)-alpha-D-Glucosyl](n-1)-alpha-D-glucopyranoside (R01824, EC 5.4.99.15). Catalysed by (1->4)-alpha-D-glucan 1-alpha-D-glucosylmutase: LG197_23965.
6. 1-alpha-D-[(1->4)-alpha-D-Glucosyl](n-1)-alpha-D-glucopyranoside <=> alpha,alpha-Trehalose. 1-alpha-D-[(1->4)-alpha-D-Glucosyl](n-1)-alpha-D-glucopyranoside + H2O <=> alpha,alpha-Trehalose + Maltodextrin (R11256, EC 3.2.1.141). Catalysed by maltooligosyltrehalose trehalohydrolase: treZ (LG197_23955).

[ADP-LDmanHep biosynthesis, sedoheptulose-7P => ADP-LDmanHep (module M00064, partly present)]
1. Sedoheptulose 7-phosphate <=> D-glycero-beta-D-manno-Heptose 7-phosphate (R05645, EC 5.3.1.28). Catalysed by D-sedoheptulose 7-phosphate isomerase: LG197_00145.
2. D-glycero-beta-D-manno-Heptose 7-phosphate <=> D-glycero-beta-D-manno-Heptose 1,7-bisphosphate. ATP + D-glycero-beta-D-manno-Heptose 7-phosphate <=> ADP + D-glycero-beta-D-manno-Heptose 1,7-bisphosphate (R05646, EC 2.7.1.167). Catalysed by D-beta-D-heptose 7-phosphate kinase / D-beta-D-heptose 1-phosphate adenosyltransferase: hldE (LG197_02345).
3. D-glycero-beta-D-manno-Heptose 1,7-bisphosphate <=> D-glycero-beta-D-manno-Heptose 1-phosphate. D-glycero-beta-D-manno-Heptose 1,7-bisphosphate + H2O <=> D-glycero-beta-D-manno-Heptose 1-phosphate + Orthophosphate (R05647, EC 3.1.3.82). Catalysed by D-glycero-D-manno-heptose 1,7-bisphosphate phosphatase: gmhB.
4. D-glycero-beta-D-manno-Heptose 1-phosphate <=> ADP-D-glycero-beta-D-manno-heptose. ATP + D-glycero-beta-D-manno-Heptose 1-phosphate <=> Diphosphate + ADP-D-glycero-beta-D-manno-heptose (R05644, EC 2.7.7.70). Catalysed by D-beta-D-heptose 7-phosphate kinase / D-beta-D-heptose 1-phosphate adenosyltransferase: hldE.
5. ADP-D-glycero-beta-D-manno-heptose <=> ADP-L-glycero-beta-D-manno-heptose. Reaction R05176.

[Pantothenate biosynthesis, valine/L-aspartate => pantothenate (module M00119, partly present)]
1. L-Valine <=> 3-Methyl-2-oxobutanoic acid. Reaction R01214 (LG197_18405), as in step 5 of module M00019.
2. 3-Methyl-2-oxobutanoic acid <=> 2-Dehydropantoate. 5,10-Methylenetetrahydrofolate + 3-Methyl-2-oxobutanoic acid + H2O <=> Tetrahydrofolate + 2-Dehydropantoate (R01226, EC 2.1.2.11). Catalysed by 3-methyl-2-oxobutanoate hydroxymethyltransferase: panB (LG197_01020).
3. 2-Dehydropantoate <=> (R)-Pantoate. (R)-Pantoate + NADP+ <=> 2-Dehydropantoate + NADPH + H+ (R02472, EC 1.1.1.169). Catalysed by 2-dehydropantoate 2-reductase: LG197_00005, LG197_14395, LG197_16895.
4. New starting compound: L-Aspartate <=> beta-Alanine. Reaction R00489.
5. (R)-Pantoate + beta-Alanine <=> Pantothenate. ATP + (R)-Pantoate + beta-Alanine <=> AMP + Diphosphate + Pantothenate (R02473, EC 6.3.2.1). Catalysed by pantoate--beta-alanine ligase: panC (LG197_01025), panC (LG197_15430).

[Purine degradation, xanthine => urea (module M00546, partly present)]
1. Xanthine <=> Urate. Reaction R02103 (xdhA, xdhB), as in step 7 of module M00958.
2. Urate <=> 5-Hydroxyisourate. Reaction R02106 or R09514.
3. 5-Hydroxyisourate <=> 5-Hydroxy-2-oxo-4-ureido-2,5-dihydro-1H-imidazole-5-carboxylate. 5-Hydroxyisourate + H2O <=> 5-Hydroxy-2-oxo-4-ureido-2,5-dihydro-1H-imidazole-5-carboxylate (R06601, EC 3.5.2.17). Catalysed by 5-hydroxyisourate hydrolase: uraH (LG197_25110).
4. 5-Hydroxy-2-oxo-4-ureido-2,5-dihydro-1H-imidazole-5-carboxylate <=> (S)-Allantoin. 5-Hydroxy-2-oxo-4-ureido-2,5-dihydro-1H-imidazole-5-carboxylate <=> (S)-Allantoin + CO2 (R06604, EC 4.1.1.97). Catalysed by 2-oxo-4-hydroxy-4-carboxy-5-ureidoimidazoline decarboxylase: uraD (LG197_25120).
5. (S)-Allantoin <=> Allantoate. (S)-Allantoin + H2O <=> Allantoate (R02425, EC 3.5.2.5). Catalysed by allantoinase: puuE (LG197_13745), puuE (LG197_25115).
6. Allantoate <=> Urea. Reaction R02422.

[CDP-Tyv biosynthesis, Glc-1P => CDP-Par => CDP-Tyv (module M01029, partly present)]
1. D-Glucose 1-phosphate <=> CDP-glucose. CTP + D-Glucose 1-phosphate <=> Diphosphate + CDP-glucose (R00956, EC 2.7.7.33). Catalysed by glucose-1-phosphate cytidylyltransferase: rfbF (LG197_25620).
2. CDP-glucose <=> CDP-4-dehydro-6-deoxy-D-glucose. CDP-glucose <=> CDP-4-dehydro-6-deoxy-D-glucose + H2O (R02426, EC 4.2.1.45). Catalysed by CDP-glucose 4,6-dehydratase: rfbG (LG197_25615).
3. CDP-4-dehydro-6-deoxy-D-glucose <=> CDP-4-dehydro-3,6-dideoxy-D-glucose. CDP-4-dehydro-3,6-dideoxy-D-glucose + NAD+ + H2O <=> CDP-4-dehydro-6-deoxy-D-glucose + NADH + H+ (R03391, EC 1.17.1.1). Catalysed by CDP-4-dehydro-6-deoxyglucose reductase, E3: LG197_03820; CDP-4-dehydro-6-deoxyglucose reductase, E1: rfbH (LG197_25610). Alternatively: CDP-4-dehydro-3,6-dideoxy-D-glucose + NADP+ + H2O <=> CDP-4-dehydro-6-deoxy-D-glucose + NADPH + H+ (R03392, EC 1.17.1.1). Catalysed by CDP-4-dehydro-6-deoxyglucose reductase, E3: LG197_03820; CDP-4-dehydro-6-deoxyglucose reductase, E1: rfbH.
4. CDP-4-dehydro-3,6-dideoxy-D-glucose <=> CDP-3,6-dideoxy-D-glucose. Reaction R04265.
5. CDP-3,6-dideoxy-D-glucose <=> CDP-3,6-dideoxy-D-mannose. Reaction R04266.

[C10-C20 isoprenoid biosynthesis, bacteria (module M00364, partly present)]
1. Dimethylallyl diphosphate + Isopentenyl diphosphate <=> Geranyl diphosphate. Dimethylallyl diphosphate + Isopentenyl diphosphate <=> Diphosphate + Geranyl diphosphate (R01658, EC 2.5.1.1). Catalysed by geranylgeranyl diphosphate synthase, type II: ispA (LG197_07815).
2. Geranyl diphosphate + Isopentenyl diphosphate <=> trans,trans-Farnesyl diphosphate. Geranyl diphosphate + Isopentenyl diphosphate <=> Diphosphate + trans,trans-Farnesyl diphosphate (R02003, EC 2.5.1.10). Catalysed by geranylgeranyl diphosphate synthase, type II: ispA.
3. trans,trans-Farnesyl diphosphate + Isopentenyl diphosphate <=> Geranylgeranyl diphosphate. trans,trans-Farnesyl diphosphate + Isopentenyl diphosphate <=> Diphosphate + Geranylgeranyl diphosphate (R02061, EC 2.5.1.29). Catalysed by geranylgeranyl diphosphate synthase, type II: ispA.

[Methionine degradation (module M00035, partly present)]
1. L-Methionine <=> S-Adenosyl-L-methionine. Orthophosphate + Diphosphate + S-Adenosyl-L-methionine <=> ATP + L-Methionine + H2O (R00177, EC 2.5.1.6). Catalysed by S-adenosylmethionine synthetase: metK (LG197_02525).
2. S-Adenosyl-L-methionine <=> S-Adenosyl-L-homocysteine. S-Adenosyl-L-methionine + DNA cytosine <=> S-Adenosyl-L-homocysteine + 5-Methylcytosine in DNA (R04858, EC 2.1.1.37). Catalysed by DNA (cytosine-5)-methyltransferase 1: LG197_17635, dcm (LG197_27035).
3. S-Adenosyl-L-homocysteine <=> L-Homocysteine. S-Adenosyl-L-homocysteine + H2O <=> Adenosine + L-Homocysteine (R00192, EC 3.13.2.1). Catalysed by adenosylhomocysteinase: ahcY (LG197_02570).
4. L-Serine + L-Homocysteine <=> L-Cystathionine. Reaction R01290.

[GABA biosynthesis, prokaryotes, putrescine => GABA (module M00136, partly present)]
1. Putrescine <=> gamma-L-Glutamylputrescine. Reaction R07414.
2. gamma-L-Glutamylputrescine <=> gamma-Glutamyl-gamma-aminobutyraldehyde. gamma-L-Glutamylputrescine + H2O + Oxygen <=> gamma-Glutamyl-gamma-aminobutyraldehyde + Ammonia + Hydrogen peroxide (R07415, EC 1.4.3.-). Catalysed by gamma-glutamylputrescine oxidase: LG197_26310.
3. gamma-Glutamyl-gamma-aminobutyraldehyde <=> 4-(L-gamma-Glutamylamino)butanoate. gamma-Glutamyl-gamma-aminobutyraldehyde + NAD+ + H2O <=> 4-(L-gamma-Glutamylamino)butanoate + NADH + H+ (R07417, EC 1.2.1.99). Catalysed by 4-(gamma-glutamylamino)butanal dehydrogenase: LG197_15990. Alternatively: gamma-Glutamyl-gamma-aminobutyraldehyde + NADP+ + H2O <=> 4-(L-gamma-Glutamylamino)butanoate + NADPH + H+ (R07418, EC 1.2.1.99). Catalysed by 4-(gamma-glutamylamino)butanal dehydrogenase: LG197_15990.
4. 4-(L-gamma-Glutamylamino)butanoate <=> 4-Aminobutanoate. Reaction R07419.

[C1-unit interconversion, prokaryotes (module M00140, partly present)]
1. Tetrahydrofolate <=> 5,10-Methylenetetrahydrofolate. Reaction R00945 (LG197_06725, LG197_08550), as in step 4 of module M00975.
2. 5,10-Methylenetetrahydrofolate <=> 5,10-Methenyltetrahydrofolate. 5,10-Methylenetetrahydrofolate + NADP+ <=> 5,10-Methenyltetrahydrofolate + NADPH (R01220, EC 1.5.1.5). Catalysed by methylenetetrahydrofolate dehydrogenase (NADP+) / methenyltetrahydrofolate cyclohydrolase: folD (LG197_14240), folD (LG197_21895).
3. 5,10-Methenyltetrahydrofolate <=> 10-Formyltetrahydrofolate. 5,10-Methenyltetrahydrofolate + H2O <=> 10-Formyltetrahydrofolate + H+ (R01655, EC 3.5.4.9). Catalysed by methylenetetrahydrofolate dehydrogenase (NADP+) / methenyltetrahydrofolate cyclohydrolase: folD.
4. 10-Formyltetrahydrofolate <=> Tetrahydrofolate. Reaction R00943.

[Isoleucine biosynthesis, pyruvate => 2-oxobutanoate (module M00535, partly present)]
1. Pyruvate <=> (R)-2-Methylmalate. Reaction R07399.
2. (R)-2-Methylmalate <=> 2-Methylmaleate. (R)-2-Methylmalate <=> 2-Methylmaleate + H2O (R03896, EC 4.2.1.35). Catalysed by 3-isopropylmalate/(R)-2-methylmalate dehydratase large subunit: leuC; 3-isopropylmalate/(R)-2-methylmalate dehydratase small subunit: leuD, LG197_18965.
3. 2-Methylmaleate <=> D-erythro-3-Methylmalate. 2-Methylmaleate + H2O <=> D-erythro-3-Methylmalate (R03898, EC 4.2.1.35). Catalysed by 3-isopropylmalate/(R)-2-methylmalate dehydratase large subunit: leuC; 3-isopropylmalate/(R)-2-methylmalate dehydratase small subunit: leuD, LG197_18965.
4. D-erythro-3-Methylmalate <=> 2-Oxobutanoate. 2-Oxobutanoate + CO2 + NADH + H+ <=> D-erythro-3-Methylmalate + NAD+ (R00994, EC 1.1.1.85). Catalysed by 3-isopropylmalate dehydrogenase: leuB.

[Thiamine salvage pathway, HMP/HET => TMP (module M00899, partly present)]
1. 5-(2-Hydroxyethyl)-4-methylthiazole <=> 4-Methyl-5-(2-phosphooxyethyl)thiazole. Reaction R04448.
2. New starting compound: 4-Amino-5-hydroxymethyl-2-methylpyrimidine <=> 4-Amino-2-methyl-5-(phosphooxymethyl)pyrimidine. ATP + 4-Amino-5-hydroxymethyl-2-methylpyrimidine <=> ADP + 4-Amino-2-methyl-5-(phosphooxymethyl)pyrimidine (R03471, EC 2.7.1.49). Catalysed by hydroxymethylpyrimidine/phosphomethylpyrimidine kinase: LG197_01595.
3. 4-Amino-2-methyl-5-(phosphooxymethyl)pyrimidine <=> 4-Amino-5-hydroxymethyl-2-methylpyrimidine diphosphate. Reaction R04509 (LG197_01595), as in step 7 of module M00895.
4. 4-Amino-5-hydroxymethyl-2-methylpyrimidine diphosphate + 4-Methyl-5-(2-phosphooxyethyl)thiazole <=> Thiamin monophosphate. 4-Amino-5-hydroxymethyl-2-methylpyrimidine diphosphate + 4-Methyl-5-(2-phosphooxyethyl)thiazole <=> Diphosphate + Thiamin monophosphate (R03223, EC 2.5.1.3). Catalysed by thiamine-phosphate pyrophosphorylase: thiE.

[Polyamine biosynthesis, arginine => agmatine => putrescine => spermidine (module M00133, partly present)]
1. L-Arginine <=> Agmatine. L-Arginine <=> Agmatine + CO2 (R00566, EC 4.1.1.19). Catalysed by arginine decarboxylase: LG197_24375; arginine decarboxylase: speA (LG197_08025).
2. Agmatine <=> Putrescine. Agmatine + H2O <=> Putrescine + Urea (R01157, EC 3.5.3.11). Catalysed by agmatinase: speB (LG197_13865).
3. New starting compound: S-Adenosyl-L-methionine <=> S-Adenosylmethioninamine. Reaction R00178.
4. S-Adenosylmethioninamine + Putrescine <=> Spermidine. Reaction R01920.

[GABA biosynthesis, eukaryotes, putrescine => GABA (module M00135, partly present)]
1. Putrescine <=> N-Acetylputrescine. Reaction R01156.
2. N-Acetylputrescine <=> N4-Acetylaminobutanal. N-Acetylputrescine + H2O + Oxygen <=> N4-Acetylaminobutanal + Ammonia + Hydrogen peroxide (R04025, EC 1.4.3.4). Catalysed by monoamine oxidase: LG197_02610.
3. N4-Acetylaminobutanal <=> 4-Acetamidobutanoate. N4-Acetylaminobutanal + NAD+ + H2O <=> 4-Acetamidobutanoate + NADH + H+ (R05050, EC 1.2.1.3). Catalysed by aldehyde dehydrogenase (NAD+): LG197_21530.
4. 4-Acetamidobutanoate <=> 4-Aminobutanoate. Reaction R01987.

[Acylglycerol degradation (module M00098, partly present)]
1. Triacylglycerol <=> 1,2-Diacyl-sn-glycerol. Triacylglycerol + H2O <=> 1,2-Diacyl-sn-glycerol + Fatty acid (R02250, EC 3.1.1.3). Catalysed by triacylglycerol lipase: LG197_01960.
2. 1,2-Diacyl-sn-glycerol <=> 1-Acylglycerol. 1,2-Diacyl-sn-glycerol + H2O <=> 1-Acylglycerol + Fatty acid (R02687, EC 3.1.1.3). Catalysed by triacylglycerol lipase: LG197_01960.
3. 1-Acylglycerol <=> Glycerol. Reaction R01351.

[Glycogen degradation, glycogen => glucose-6P (module M00855, partly present)]
1. Starch <=> D-Glucose 1-phosphate. Starch + Orthophosphate <=> Amylose + D-Glucose 1-phosphate (R02111, EC 2.4.1.1). Catalysed by glycogen phosphorylase: LG197_02910; 4-alpha-glucanotransferase: malQ (LG197_23960).
2. D-Glucose 1-phosphate <=> D-Glucose 6-phosphate (R08639, EC 5.4.2.2). Catalysed by phosphoglucomutase: pgm; phosphomannomutase / phosphoglucomutase: LG197_04295, LG197_11995.

[Dimethylsulfoniopropionate (DMSP) degradation, demethylation pathway, DMSP => methanethiol (module M00990, partly present)]
1. S,S-Dimethyl-beta-propiothetin <=> 3-(Methylthio)propanoate. Reaction R10333.
2. 3-(Methylthio)propanoate <=> 3-(Methylthio)propanoyl-CoA. ATP + 3-(Methylthio)propanoate + CoA <=> AMP + Diphosphate + 3-(Methylthio)propanoyl-CoA (R10820, EC 6.2.1.44). Catalysed by 3-(methylthio)propionyl---CoA ligase: LG197_20830.
3. 3-(Methylthio)propanoyl-CoA <=> 3-(Methylthio)acryloyl-CoA. 3-(Methylthio)propanoyl-CoA + Acceptor <=> 3-(Methylthio)acryloyl-CoA + Reduced acceptor (R11130, EC 1.3.99.41). Catalysed by 3-(methylsulfanyl)propanoyl-CoA dehydrogenase: LG197_06975, LG197_06985, LG197_18625, LG197_20835.
4. 3-(Methylthio)acryloyl-CoA <=> Methanethiol + Acetaldehyde. Reaction R10936.

[Zeaxanthin biosynthesis, lycopene => beta-carotene => zeaxanthin (module M01045, partly present)]
1. Lycopene <=> gamma-Carotene. Reaction R05341.
2. gamma-Carotene <=> beta-Carotene. Reaction R03824.
3. beta-Carotene => beta-Cryptoxanthin. beta-Carotene + 2 Reduced ferredoxin + H+ + Oxygen <=> beta-Cryptoxanthin + 2 Oxidized ferredoxin + H2O (R07558, EC 1.14.15.24). Catalysed by beta-carotene 3-hydroxylase: LG197_19230.
4. beta-Cryptoxanthin => Zeaxanthin. beta-Cryptoxanthin + 2 Reduced ferredoxin + H+ + Oxygen <=> Zeaxanthin + 2 Oxidized ferredoxin + H2O (R07559, EC 1.14.15.24). Catalysed by beta-carotene 3-hydroxylase: LG197_19230.

[Further reactions]
3-Oxopropanoate <=> 3-Hydroxypropanoate. 3-Hydroxypropanoate + NADP+ <=> 3-Oxopropanoate + NADPH + H+ (R09289, EC 1.1.1.-). Catalysed by 3-hydroxy acid dehydrogenase / malonic semialdehyde reductase: LG197_01995, LG197_07610.
3-Hydroxypropionyl-CoA <=> Propenoyl-CoA. 3-Hydroxypropionyl-CoA <=> Propenoyl-CoA + H2O (R03045, EC 4.2.1.17). Catalysed by enoyl-CoA hydratase: LG197_13980, LG197_19000; 3-hydroxyacyl-CoA dehydrogenase / enoyl-CoA hydratase / 3-hydroxybutyryl-CoA epimerase / enoyl-CoA isomerase: fadB.
2-Hydroxymuconate <=> gamma-Oxalocrotonate (R03966, EC 5.3.2.6). Catalysed by 4-oxalocrotonate tautomerase: LG197_21210.
2-Hydroxy-2,4-pentadienoate <=> 4-Hydroxy-2-oxopentanoate. 2-Hydroxy-2,4-pentadienoate + H2O <=> 4-Hydroxy-2-oxopentanoate (R02601, EC 4.2.1.80). Catalysed by 2-keto-4-pentenoate hydratase: LG197_17405, todJ (LG197_17480).
4-Hydroxy-2-oxopentanoate <=> Pyruvate + Acetaldehyde. Acetaldehyde + Pyruvate <=> 4-Hydroxy-2-oxopentanoate (R00750, EC 4.1.3.39). Catalysed by 4-hydroxy 2-oxovalerate aldolase: dmpG (LG197_17415), dmpG (LG197_17490).
Acetaldehyde <=> Acetyl-CoA. Acetaldehyde + CoA + NAD+ <=> Acetyl-CoA + NADH + H+ (R00228, EC 1.2.1.10). Catalysed by acetaldehyde dehydrogenase: LG197_17410, LG197_17485.
2-Hydroxy-5-methyl-cis,cis-muconate <=> 2-Oxo-5-methyl-cis-muconate (R05389, EC 5.3.2.6). Catalysed by 4-oxalocrotonate tautomerase: LG197_21210.
3-Oxo-OPC8-CoA <=> OPC6-CoA. OPC6-CoA + Acetyl-CoA <=> CoA + 3-Oxo-OPC8-CoA (R07891, EC 2.3.1.16). Catalysed by acetyl-CoA acyltransferase: fadA, LG197_15375.
3-Oxo-OPC6-CoA <=> OPC4-CoA. OPC4-CoA + Acetyl-CoA <=> CoA + 3-Oxo-OPC6-CoA (R07895, EC 2.3.1.16). Catalysed by acetyl-CoA acyltransferase: fadA, LG197_15375.
3-Oxo-OPC4-CoA <=> (+)-7-Isojasmonic acid CoA. (+)-7-Isojasmonic acid CoA + Acetyl-CoA <=> CoA + 3-Oxo-OPC4-CoA (R07899, EC 2.3.1.16). Catalysed by acetyl-CoA acyltransferase: fadA, LG197_15375.
2-Oxoglutarate <=> L-Glutamate. L-Glutamate + NADP+ + H2O <=> 2-Oxoglutarate + Ammonia + NADPH + H+ (R00248, EC 1.4.1.13, 1.4.1.4). Catalysed by glutamate dehydrogenase (NADP+): gdhA (LG197_08570); glutamate synthase (NADPH) large chain: gltB (LG197_03085); glutamate synthase (NADPH) small chain: LG197_03080.
5'-Methylthioadenosine <=> 5-Methylthio-D-ribose. 5'-Methylthioadenosine + H2O <=> Adenine + 5-Methylthio-D-ribose (R01401, EC 3.2.2.9). Catalysed by adenosylhomocysteine nucleosidase: LG197_19180.
5'-Methylthioadenosine <=> S-Methyl-5-thio-D-ribose 1-phosphate. 5'-Methylthioadenosine + Orthophosphate <=> Adenine + S-Methyl-5-thio-D-ribose 1-phosphate (R01402, EC 2.4.2.28). Catalysed by purine-nucleoside/S-methyl-5'-thioadenosine phosphorylase / adenosine deaminase: pgeF.
S-Methyl-5-thio-D-ribose 1-phosphate <=> S-Methyl-5-thio-D-ribulose 1-phosphate (R04420, EC 5.3.1.23). Catalysed by methylthioribose-1-phosphate isomerase: mtnA (LG197_11935).
1,2-Dihydroxy-5-(methylthio)pent-1-en-3-one <=> 4-Methylthio-2-oxobutanoic acid. 1,2-Dihydroxy-5-(methylthio)pent-1-en-3-one + Oxygen <=> 4-Methylthio-2-oxobutanoic acid + Formate (R07364, EC 1.13.11.54). Catalysed by 1,2-dihydroxy-3-keto-5-methylthiopentene dioxygenase: LG197_12275.
4-Methylthio-2-oxobutanoic acid <=> L-Methionine. 4-Methylthio-2-oxobutanoic acid + L-Glutamate <=> L-Methionine + 2-Oxoglutarate (R07396, EC 2.6.1.57). Catalysed by aromatic-amino-acid transaminase: LG197_12760, LG197_21015.
trans-Anhydromevalonate 5-phosphate <=> Isopentenyl phosphate. trans-Anhydromevalonate 5-phosphate <=> Isopentenyl phosphate + CO2 (R12895, EC 4.1.1.126). Catalysed by flavin prenyltransferase: ubiX.
Phosphoenolpyruvate <=> Pyruvate. ATP + Pyruvate <=> ADP + Phosphoenolpyruvate (R00200, EC 2.7.1.40). Catalysed by pyruvate kinase: pyk (LG197_25185), pyk (LG197_28470).
L-Lysine <=> D-Lysine (R00460, EC 5.1.1.10). Catalysed by amino-acid racemase: alr (LG197_21540).
Delta1-Piperideine-2-carboxylate <=> L-Pipecolate. L-Pipecolate + NADP+ <=> Delta1-Piperideine-2-carboxylate + NADPH + H+ (R02203, EC 1.5.1.21). Catalysed by delta1-piperideine-2-carboxylate reductase: LG197_21020.
L-2-Aminoadipate <=> 2-Oxoadipate. L-2-Aminoadipate + 2-Oxoglutarate <=> 2-Oxoadipate + L-Glutamate (R01939, EC 2.6.1.39). Catalysed by 2-aminoadipate transaminase: LG197_24220.
2-Oxoadipate <=> (R)-2-Hydroxyglutarate. 2-Oxoadipate + Oxygen <=> (R)-2-Hydroxyglutarate + CO2 (R13011, EC 1.13.11.93). Catalysed by 2-oxoadipate dioxygenase/decarboxylase: LG197_04165.
D-Ribulose 1,5-bisphosphate <=> 2-Phosphoglycolate + 3-Phospho-D-glycerate. D-Ribulose 1,5-bisphosphate + Oxygen <=> 3-Phospho-D-glycerate + 2-Phosphoglycolate (R03140, EC 4.1.1.39). Catalysed by ribulose-bisphosphate carboxylase large chain: LG197_22545; ribulose-bisphosphate carboxylase small chain: LG197_22550.
2-Phosphoglycolate <=> Glycolate. 2-Phosphoglycolate + H2O <=> Glycolate + Orthophosphate (R01334, EC 3.1.3.18). Catalysed by phosphoglycolate phosphatase: LG197_05415, LG197_07220, LG197_12650, LG197_22505.
Glycolate + Oxygen <=> Glyoxylate + Hydrogen peroxide (R00475, EC 1.1.3.15). Catalysed by glycolate dehydrogenase FAD-linked subunit: glcD (LG197_21640); glycolate dehydrogenase FAD-binding subunit: glcE (LG197_21645); glycolate dehydrogenase iron-sulfur subunit: glcF (LG197_21650).
Hydroxypyruvate <=> D-Glycerate. D-Glycerate + NADP+ <=> Hydroxypyruvate + NADPH + H+ (R01392, EC 1.1.1.79, 1.1.1.81). Catalysed by glyoxylate/hydroxypyruvate/2-ketogluconate reductase: LG197_00440.
Uridine <=> alpha-D-Ribose 1-phosphate. Uridine + Orthophosphate <=> Uracil + alpha-D-Ribose 1-phosphate (R01876, EC 2.4.2.2). Catalysed by purine/pyrimidine-nucleoside phosphorylase: LG197_24895.
D-Ribulose 1-phosphate <=> Glycerone phosphate. D-Ribulose 1-phosphate <=> Glycerone phosphate + Glycolaldehyde (R12696, EC 4.1.2.17). Catalysed by L-fuculose-phosphate aldolase: LG197_13160.
Demethylmenaquinol <=> Menaquinol. Demethylmenaquinol + S-Adenosyl-L-methionine <=> Menaquinol + S-Adenosyl-L-homocysteine (R09736, EC 2.1.1.163). Catalysed by demethylmenaquinone methyltransferase / 2-methoxy-6-polyprenyl-1,4-benzoquinol methylase: ubiE.
UDP-glucose <=> UDP-glucuronate. UDP-glucose + H2O + 2 NAD+ <=> UDP-glucuronate + 2 NADH + 2 H+ (R00286, EC 1.1.1.22). Catalysed by UDPglucose 6-dehydrogenase: LG197_12040, LG197_20530.
trans-Cinnamate <=> cis-3-(3-Carboxyethenyl)-3,5-cyclohexadiene-1,2-diol. trans-Cinnamate + Oxygen + NADH + H+ <=> cis-3-(3-Carboxyethenyl)-3,5-cyclohexadiene-1,2-diol + NAD+ (R06783, EC 1.14.12.19). Catalysed by 3-phenylpropionate/trans-cinnamate dioxygenase ferredoxin reductase component: LG197_15265.
3,4-Dihydroxy-L-phenylalanine <=> 4,5-seco-Dopa. 3,4-Dihydroxy-L-phenylalanine + Oxygen <=> 4,5-seco-Dopa (R08836, EC 1.13.11.-). Catalysed by 4,5-DOPA dioxygenase extradiol: LG197_12460.
Coproporphyrin III <=> Fe-coproporphyrin III. Fe-coproporphyrin III + 2 H+ <=> Coproporphyrin III + Fe2+ (R11329, EC 4.99.1.9). Catalysed by protoporphyrin/coproporphyrin ferrochelatase: hemH.
Pyruvate <=> L-Alanine. L-Alanine + 2-Oxoglutarate <=> Pyruvate + L-Glutamate (R00258, EC 2.6.1.2). Catalysed by alanine-synthesizing transaminase: LG197_12475.
N-Acetyl-L-citrulline <=> L-Citrulline. N-Acetyl-L-citrulline + H2O <=> Acetate + L-Citrulline (R09107, EC 3.5.1.16). Catalysed by acetylornithine deacetylase: argE.
Anthraniloyl-CoA <=> 2-Methylquinolin-4-ol. Anthraniloyl-CoA + 2 Malonyl-CoA <=> 2-Methylquinolin-4-ol + 3 CO2 + 3 CoA (R12049, EC 2.3.1.-). Catalysed by acyl carrier protein: acpP (LG197_12690).
Indoleglycerol phosphate <=> Indole. Indoleglycerol phosphate <=> Indole + D-Glyceraldehyde 3-phosphate (R02340, EC 4.2.1.20). Catalysed by tryptophan synthase alpha chain: trpA; tryptophan synthase beta chain: trpB.
Acetyl phosphate <=> Acetyl-CoA. Acetyl-CoA + Orthophosphate <=> CoA + Acetyl phosphate (R00230, EC 2.3.1.8). Catalysed by phosphate acetyltransferase: pta (LG197_09300).
Acetate <=> Acetyl-CoA. ATP + Acetate + CoA <=> AMP + Diphosphate + Acetyl-CoA (R00235, EC 6.2.1.1). Catalysed by acetyl-CoA synthetase: acs (LG197_01035), LG197_13960, acs (LG197_25930).
L-Gulonate <=> L-Gulono-1,4-lactone. L-Gulono-1,4-lactone + H2O <=> L-Gulonate (R02933, EC 3.1.1.17). Catalysed by gluconolactonase: LG197_13785.
2-Amino-3-carboxymuconate semialdehyde <=> 2-Aminomuconate semialdehyde. 2-Amino-3-carboxymuconate semialdehyde <=> 2-Aminomuconate semialdehyde + CO2 (R04323, EC 4.1.1.45). Catalysed by aminocarboxymuconate-semialdehyde decarboxylase: LG197_15170.
5,10-Methylenetetrahydrofolate <=> 5-Methyltetrahydrofolate. 5-Methyltetrahydrofolate + NAD+ <=> 5,10-Methylenetetrahydrofolate + NADH + H+ (R07168, EC 1.5.1.54). Catalysed by methylenetetrahydrofolate reductase (NADH): LG197_00640, metF (LG197_02575).
L-4-Hydroxyphenylglycine + L-Arginine + L-Serine <=> Nocardicin G. 5 ATP + 3 L-4-Hydroxyphenylglycine + L-Arginine + L-Serine + H2O <=> 5 AMP + 5 Diphosphate + Nocardicin G + L-4-Hydroxyphenylglycyl-L-arginine (R10880). Catalysed by MbtH protein: LG197_21880.
D-Glyceraldehyde 3-phosphate <=> 3-Phospho-D-glycerate. D-Glyceraldehyde 3-phosphate + NADP+ + H2O <=> 3-Phospho-D-glycerate + NADPH + H+ (R01058, EC 1.2.1.9). Catalysed by glyceraldehyde-3-phosphate dehydrogenase (NADP+): LG197_20180.
6-Hydroxy-3-succinoylpyridine <=> 2,5-Dihydroxypyridine + Succinate semialdehyde. 6-Hydroxy-3-succinoylpyridine + 2 NADH + 2 H+ + Oxygen <=> 2,5-Dihydroxypyridine + Succinate semialdehyde + 2 NAD+ + H2O (R09472, EC 1.14.13.163). Catalysed by 6-hydroxy-3-succinoylpyridine 3-monooxygenase: nicB (LG197_07060).
5-Aminopentanal <=> 5-Aminopentanoate. 5-Aminopentanal + NAD+ + H2O <=> 5-Aminopentanoate + NADH + H+ (R12215, EC 1.2.1.19). Catalysed by aminobutyraldehyde dehydrogenase: LG197_10800.
Thiamin monophosphate <=> Thiamine. Thiamin monophosphate + H2O <=> Thiamine + Orthophosphate (R02135, EC 3.1.3.100). Catalysed by ribosome biogenesis GTPase / thiamine phosphate phosphatase: rsgA (LG197_02205).
L-Tryptophan <=> Tryptamine. L-Tryptophan <=> Tryptamine + CO2 (R00685, EC 4.1.1.105, 4.1.1.28). Catalysed by aromatic-L-amino-acid/L-tryptophan decarboxylase: LG197_15765.
2-trans,6-trans-Farnesal <=> Farnesoic acid. 2-trans,6-trans-Farnesal + NAD+ + H2O <=> Farnesoic acid + NADH + H+ (R08146, EC 1.2.1.3). Catalysed by aldehyde dehydrogenase (NAD+): LG197_21530.
L-Threonine <=> 2-Oxobutanoate. L-Threonine <=> 2-Oxobutanoate + Ammonia (R00996, EC 4.3.1.19). Catalysed by threonine dehydratase: ilvA, eutB; L-serine/L-threonine ammonia-lyase: LG197_20505.
S-Adenosyl-L-homocysteine <=> S-Ribosyl-L-homocysteine. S-Adenosyl-L-homocysteine + H2O <=> S-Ribosyl-L-homocysteine + Adenine (R00194, EC 3.2.2.9). Catalysed by adenosylhomocysteine nucleosidase: LG197_19180.
